A KEGG organism pathway
Organism: Herbaspirillum sp. DW155 (Prokaryotes > Bacteria > Betaproteobacteria > Herbaspirillum) (part 2 of 3)
The steps and any description are KEGG's general ones. This genome's genes are matched to them by orthology.

Reaction sequence 14 (genes listed for only part of it)
Step 7: 1-Hydroxy-2-methyl-2-butenyl 4-diphosphate <=> Isopentenyl diphosphate. 1-Hydroxy-2-methyl-2-butenyl 4-diphosphate + 2 Reduced ferredoxin + 2 H+ <=> Isopentenyl diphosphate + 2 Oxidized ferredoxin + H2O (R05884, EC 1.17.7.4). Catalysed by 4-hydroxy-3-methylbut-2-en-1-yl diphosphate reductase: ispH (HBDW_10130).
Step 8: Isopentenyl diphosphate <=> Dimethylallyl diphosphate. Reaction R01123. No gene is listed for this step.

Reaction sequence 15 (genes listed for only part of it)
Step 1: L-Aspartate <=> 4-Phospho-L-aspartate. Reaction R00480 (HBDW_20740), as in step 1 of reaction sequence 9.
Step 2: 4-Phospho-L-aspartate <=> L-Aspartate 4-semialdehyde. Reaction R02291 (asd), as in step 2 of reaction sequence 9.
Step 3: L-Aspartate 4-semialdehyde <=> (2S,4S)-4-Hydroxy-2,3,4,5-tetrahydrodipicolinate. L-Aspartate 4-semialdehyde + Pyruvate <=> (2S,4S)-4-Hydroxy-2,3,4,5-tetrahydrodipicolinate + H2O (R10147, EC 4.3.3.7). Catalysed by 4-hydroxy-tetrahydrodipicolinate synthase: HBDW_25070, dapA (HBDW_33780), dapA (HBDW_47370).
Step 4: (2S,4S)-4-Hydroxy-2,3,4,5-tetrahydrodipicolinate <=> 2,3,4,5-Tetrahydrodipicolinate. 2,3,4,5-Tetrahydrodipicolinate + NAD+ + H2O <=> (2S,4S)-4-Hydroxy-2,3,4,5-tetrahydrodipicolinate + NADH + H+ (R04198, EC 1.17.1.8). Catalysed by 4-hydroxy-tetrahydrodipicolinate reductase: dapB (HBDW_05830). Alternatively: 2,3,4,5-Tetrahydrodipicolinate + NADP+ + H2O <=> (2S,4S)-4-Hydroxy-2,3,4,5-tetrahydrodipicolinate + NADPH + H+ (R04199, EC 1.17.1.8). Catalysed by 4-hydroxy-tetrahydrodipicolinate reductase: dapB.
Step 5: 2,3,4,5-Tetrahydrodipicolinate <=> LL-2,6-Diaminoheptanedioate. Reaction R07613. No gene is listed for this step.
Step 6: LL-2,6-Diaminoheptanedioate <=> meso-2,6-Diaminoheptanedioate (R02735, EC 5.1.1.7). Catalysed by diaminopimelate epimerase: dapF (HBDW_44330).
Step 7: meso-2,6-Diaminoheptanedioate <=> L-Lysine. meso-2,6-Diaminoheptanedioate <=> L-Lysine + CO2 (R00451, EC 4.1.1.20). Catalysed by diaminopimelate decarboxylase: lysA (HBDW_01940).

Reaction sequence 16 (genes listed for only part of it)
Step 1: D-Glucose 1-phosphate <=> ADP-glucose. Reaction R00948. No gene is listed for this step.
Step 2: ADP-glucose <=> Amylose. ADP-glucose + Amylose <=> ADP + Amylose (R02421, EC 2.4.1.21). Catalysed by starch synthase: glgA (HBDW_26860).
Step 3: Amylose <=> Starch (R02110, EC 2.4.1.18). Catalysed by 1,4-alpha-glucan branching enzyme: glgB (HBDW_22610), glgB (HBDW_26850).
Step 4: Starch <=> Maltodextrin. Starch + n H2O <=> (n+1) Maltodextrin (R11261, EC 3.2.1.68). Catalysed by isoamylase: glgX (HBDW_26840).
Step 5: Maltodextrin <=> 1-alpha-D-[(1->4)-alpha-D-Glucosyl](n-1)-alpha-D-glucopyranoside (R01824, EC 5.4.99.15). Catalysed by (1->4)-alpha-D-glucan 1-alpha-D-glucosylmutase: treY (HBDW_26810).
Step 6: 1-alpha-D-[(1->4)-alpha-D-Glucosyl](n-1)-alpha-D-glucopyranoside <=> alpha,alpha-Trehalose. 1-alpha-D-[(1->4)-alpha-D-Glucosyl](n-1)-alpha-D-glucopyranoside + H2O <=> alpha,alpha-Trehalose + Maltodextrin (R11256, EC 3.2.1.141). Catalysed by maltooligosyltrehalose trehalohydrolase: treZ (HBDW_26830).

Reaction sequence 17 (genes listed for only part of it)
Step 1: Ammonia <=> L-Glutamine. Reaction R00253. No gene is listed for this step.
Step 2: L-Glutamine <=> Carbamoyl phosphate. 2 ATP + L-Glutamine + HCO3- + H2O <=> 2 ADP + Orthophosphate + L-Glutamate + Carbamoyl phosphate (R00575, EC 6.3.5.5). Catalysed by carbamoyl-phosphate synthase large subunit: carB (HBDW_12720); carbamoyl-phosphate synthase small subunit: carA (HBDW_12710).
Step 3: Carbamoyl phosphate <=> L-Citrulline. Carbamoyl phosphate + L-Ornithine <=> Orthophosphate + L-Citrulline (R01398, EC 2.1.3.3). Catalysed by ornithine carbamoyltransferase: argF (HBDW_13290).
Step 4: L-Citrulline <=> N-(L-Arginino)succinate. ATP + L-Citrulline + L-Aspartate <=> AMP + Diphosphate + N-(L-Arginino)succinate (R01954, EC 6.3.4.5). Catalysed by argininosuccinate synthase: argG (HBDW_13280).
Step 5: N-(L-Arginino)succinate <=> L-Arginine. N-(L-Arginino)succinate <=> Fumarate + L-Arginine (R01086, EC 4.3.2.1). Catalysed by argininosuccinate lyase: HBDW_11650, argH (HBDW_30050).
Step 6: L-Arginine <=> CO2 + Ammonia. Reaction R13308. No gene is listed for this step.

Reaction sequence 18 (genes listed for only part of it)
Step 1: Dimethylallyl diphosphate + Isopentenyl diphosphate <=> Geranyl diphosphate. Dimethylallyl diphosphate + Isopentenyl diphosphate <=> Diphosphate + Geranyl diphosphate (R01658, EC 2.5.1.1). Catalysed by farnesyl diphosphate synthase: HBDW_39150.
Step 2: Geranyl diphosphate + Isopentenyl diphosphate <=> trans,trans-Farnesyl diphosphate. Geranyl diphosphate + Isopentenyl diphosphate <=> Diphosphate + trans,trans-Farnesyl diphosphate (R02003, EC 2.5.1.10). Catalysed by farnesyl diphosphate synthase: HBDW_39150.
Step 3: trans,trans-Farnesyl diphosphate + Isopentenyl diphosphate <=> Geranylgeranyl diphosphate. Reaction R02061. No gene is listed for this step.

Further reactions
  3-Oxo-OPC8-CoA <=> OPC6-CoA. OPC6-CoA + Acetyl-CoA <=> CoA + 3-Oxo-OPC8-CoA (R07891, EC 2.3.1.16). Catalysed by acetyl-CoA acyltransferase: HBDW_02170, HBDW_09700.
  3-Oxo-OPC6-CoA <=> OPC4-CoA. OPC4-CoA + Acetyl-CoA <=> CoA + 3-Oxo-OPC6-CoA (R07895, EC 2.3.1.16). Catalysed by acetyl-CoA acyltransferase: HBDW_02170, HBDW_09700.
  3-Oxo-OPC4-CoA <=> (+)-7-Isojasmonic acid CoA. (+)-7-Isojasmonic acid CoA + Acetyl-CoA <=> CoA + 3-Oxo-OPC4-CoA (R07899, EC 2.3.1.16). Catalysed by acetyl-CoA acyltransferase: HBDW_02170, HBDW_09700.
  Geranylgeranyl diphosphate <=> Prephytoene diphosphate. 2 Geranylgeranyl diphosphate <=> Diphosphate + Prephytoene diphosphate (R02065, EC 2.5.1.32). Catalysed by 15-cis-phytoene synthase: hpnD (HBDW_27710).
  Prephytoene diphosphate <=> 15-cis-Phytoene. Prephytoene diphosphate <=> Diphosphate + 15-cis-Phytoene (R04218, EC 2.5.1.32). Catalysed by 15-cis-phytoene synthase: hpnD.
  Acetyl-CoA <=> Acetoacetyl-CoA. 2 Acetyl-CoA <=> CoA + Acetoacetyl-CoA (R00238, EC 2.3.1.16, 2.3.1.9). Catalysed by acetyl-CoA C-acetyltransferase: HBDW_02090, HBDW_39040, HBDW_40980; acetyl-CoA acyltransferase: HBDW_02170, HBDW_09700.
  trans-Anhydromevalonate 5-phosphate <=> Isopentenyl phosphate. trans-Anhydromevalonate 5-phosphate <=> Isopentenyl phosphate + CO2 (R12895, EC 4.1.1.126). Catalysed by flavin prenyltransferase: HBDW_40590.
  2-Phosphoglycolate <=> Glycolate. 2-Phosphoglycolate + H2O <=> Glycolate + Orthophosphate (R01334, EC 3.1.3.18). Catalysed by phosphoglycolate phosphatase: HBDW_17500, HBDW_22280, HBDW_39970.
  Glycolate + Oxygen <=> Glyoxylate + Hydrogen peroxide (R00475, EC 1.1.3.15). Catalysed by glycolate dehydrogenase FAD-linked subunit: HBDW_39100; glycolate dehydrogenase FAD-binding subunit: glcE (HBDW_39090); glycolate dehydrogenase iron-sulfur subunit: glcF (HBDW_39080).
  Glyoxylate + L-Glutamate <=> 2-Oxoglutarate + Glycine. Glycine + 2-Oxoglutarate <=> Glyoxylate + L-Glutamate (R00372, EC 2.6.1.-). Catalysed by 2-aminoadipate transaminase: HBDW_07640, HBDW_16760.
  Glycine <=> L-Serine. 5,10-Methylenetetrahydrofolate + Glycine + H2O <=> Tetrahydrofolate + L-Serine (R00945, EC 2.1.2.1). Catalysed by glycine hydroxymethyltransferase: HBDW_10690.
  Hydroxypyruvate <=> D-Glycerate. D-Glycerate + NAD+ <=> Hydroxypyruvate + NADH + H+ (R01388, EC 1.1.1.81). Catalysed by glyoxylate/hydroxypyruvate/2-ketogluconate reductase: HBDW_13960, HBDW_15140.
  Hydroxypyruvate <=> D-Glycerate. D-Glycerate + NADP+ <=> Hydroxypyruvate + NADPH + H+ (R01392, EC 1.1.1.79, 1.1.1.81). Catalysed by glyoxylate/hydroxypyruvate/2-ketogluconate reductase: HBDW_13960, HBDW_15140.
  Glycine <=> Ammonia. Glycine + Tetrahydrofolate + NAD+ <=> 5,10-Methylenetetrahydrofolate + Ammonia + CO2 + NADH + H+ (R01221, EC 1.4.1.27). Catalysed by dihydrolipoyl dehydrogenase: lpdA (HBDW_13550), lpdA (HBDW_30870); glycine cleavage system H protein: gcvH (HBDW_14710).
  Demethylmenaquinol <=> Menaquinol. Demethylmenaquinol + S-Adenosyl-L-methionine <=> Menaquinol + S-Adenosyl-L-homocysteine (R09736, EC 2.1.1.163). Catalysed by demethylmenaquinone methyltransferase / 2-methoxy-6-polyprenyl-1,4-benzoquinol methylase: ubiE.
  D-Fructose 6-phosphate <=> D-Mannose 6-phosphate. D-Mannose 6-phosphate <=> D-Fructose 6-phosphate (R00772, EC 5.3.1.8). Catalysed by mannose-1-phosphate guanylyltransferase / mannose-6-phosphate isomerase: HBDW_18640.
  D-Mannose 6-phosphate <=> D-Mannose 1-phosphate (R01818, EC 5.4.2.8). Catalysed by phosphomannomutase / phosphoglucomutase: HBDW_04550.
  D-Mannose 1-phosphate <=> GDP-mannose. GTP + D-Mannose 1-phosphate <=> Diphosphate + GDP-mannose (R00885, EC 2.7.7.13). Catalysed by mannose-1-phosphate guanylyltransferase: HBDW_18630; mannose-1-phosphate guanylyltransferase / mannose-6-phosphate isomerase: HBDW_18640.
  Uroporphyrinogen III <=> Precorrin 2. 2 S-Adenosyl-L-methionine + Uroporphyrinogen III <=> 2 S-Adenosyl-L-homocysteine + Precorrin 2 (R03194, EC 2.1.1.107). Catalysed by uroporphyrin-III C-methyltransferase: cobA (HBDW_32130); uroporphyrin-III C-methyltransferase: HBDW_29960.
  Anthraniloyl-CoA <=> 2-Methylquinolin-4-ol. Anthraniloyl-CoA + 2 Malonyl-CoA <=> 2-Methylquinolin-4-ol + 3 CO2 + 3 CoA (R12049, EC 2.3.1.-). Catalysed by acyl carrier protein: acpP (HBDW_18020).
  Indoleglycerol phosphate <=> Indole. Indoleglycerol phosphate <=> Indole + D-Glyceraldehyde 3-phosphate (R02340, EC 4.2.1.20). Catalysed by tryptophan synthase alpha chain: trpA; tryptophan synthase beta chain: trpB.
  L-Methionine <=> S-Adenosyl-L-methionine. Orthophosphate + Diphosphate + S-Adenosyl-L-methionine <=> ATP + L-Methionine + H2O (R00177, EC 2.5.1.6). Catalysed by S-adenosylmethionine synthetase: metK (HBDW_44300).
  L-Serine <=> O-Acetyl-L-serine. L-Serine + Acetyl-CoA <=> O-Acetyl-L-serine + CoA (R00586, EC 2.3.1.30). Catalysed by serine O-acetyltransferase: HBDW_14730, cysE (HBDW_17250), HBDW_18720, cysE (HBDW_45950).
  Prephenate <=> L-Arogenate. Oxaloacetate + L-Arogenate <=> L-Aspartate + Prephenate (R01731, EC 2.6.1.57). Catalysed by aromatic-amino-acid transaminase: HBDW_32630, HBDW_45540.
  L-Arogenate <=> L-Phenylalanine. L-Arogenate <=> L-Phenylalanine + H2O + CO2 (R00691, EC 4.2.1.51, 4.2.1.91). Catalysed by cyclohexadienyl dehydratase: HBDW_45020; chorismate mutase / prephenate dehydratase: pheA.
  L-Glutamate + L-Cysteine => gamma-L-Glutamyl-L-cysteine. ATP + L-Glutamate + L-Cysteine <=> ADP + Orthophosphate + gamma-L-Glutamyl-L-cysteine (R00894, EC 6.3.2.2). Catalysed by glutamate---cysteine ligase: gshA (HBDW_00900), gshA (HBDW_13520).
  L-Histidine => Hercynine. L-Histidine + 3 S-Adenosyl-L-methionine + H+ <=> Hercynine + 3 S-Adenosyl-L-homocysteine (R01169, EC 2.1.1.44). Catalysed by L-histidine Nalpha-methyltransferase: egtD (HBDW_35690).
  trans,trans-Farnesyl diphosphate <=> di-trans,poly-cis-Undecaprenyl diphosphate. trans,trans-Farnesyl diphosphate + 8 Isopentenyl diphosphate <=> di-trans,poly-cis-Undecaprenyl diphosphate + 8 Diphosphate (R06447, EC 2.5.1.31). Catalysed by undecaprenyl diphosphate synthase: uppS (HBDW_21160).
  trans,trans-Farnesyl diphosphate <=> all-trans-Octaprenyl diphosphate. trans,trans-Farnesyl diphosphate + 5 Isopentenyl diphosphate <=> all-trans-Octaprenyl diphosphate + 5 Diphosphate (R09248, EC 2.5.1.90). Catalysed by octaprenyl-diphosphate synthase: ispB (HBDW_03410).
  S-Farnesyl protein <=> Protein C-terminal S-farnesyl-L-cysteine. S-Farnesyl protein + H2O <=> Protein C-terminal S-farnesyl-L-cysteine + Peptide (R09845, EC 3.4.24.84). Catalysed by STE24 endopeptidase: HBDW_13330.
  Acyl-carrier protein + Malonyl-CoA <=> Malonyl-[acyl-carrier protein]. Malonyl-CoA + Acyl-carrier protein <=> CoA + Malonyl-[acyl-carrier protein] (R01626, EC 2.3.1.39). Catalysed by [acyl-carrier-protein] S-malonyltransferase: fabD (HBDW_18000), HBDW_28560.
  Acetyl-CoA <=> Malonyl-CoA. ATP + Acetyl-CoA + HCO3- <=> ADP + Orthophosphate + Malonyl-CoA (R00742, EC 6.4.1.2). Catalysed by acetyl-CoA carboxylase, biotin carboxylase subunit: accC (HBDW_03670), HBDW_42490; acetyl-CoA carboxylase carboxyl transferase subunit alpha: HBDW_17330; acetyl-CoA carboxylase carboxyl transferase subunit beta: accD (HBDW_33920); acetyl-CoA carboxylase biotin carboxyl carrier protein: accB (HBDW_03680), HBDW_42480.
  Acetaldehyde <=> Acetate. Acetaldehyde + NAD+ + H2O <=> Acetate + NADH + H+ (R00710, EC 1.2.1.3). Catalysed by aldehyde dehydrogenase (NAD+): HBDW_09570, HBDW_21910, HBDW_36450, HBDW_45910.
  Acetate <=> Acetyl-CoA. ATP + Acetate + CoA <=> AMP + Diphosphate + Acetyl-CoA (R00235, EC 6.2.1.1). Catalysed by acetyl-CoA synthetase: HBDW_00180, acs (HBDW_14370).
  Propanoyl-CoA + Acetyl-CoA <=> 2-Methylacetoacetyl-CoA. Propanoyl-CoA + Acetyl-CoA <=> CoA + 2-Methylacetoacetyl-CoA (R00927, EC 2.3.1.16). Catalysed by acetyl-CoA acyltransferase: HBDW_02170, HBDW_09700.
  cis-beta-D-Glucosyl-2-hydroxycinnamate <=> cis-2-Hydroxycinnamate. cis-beta-D-Glucosyl-2-hydroxycinnamate + H2O <=> cis-2-Hydroxycinnamate + D-Glucose (R04998, EC 3.2.1.21). Catalysed by beta-glucosidase: bglX (HBDW_49110).
  Acetaldehyde <=> Acetate. Acetaldehyde + NADP+ + H2O <=> Acetate + NADPH + H+ (R00711, EC 1.2.1.-). Catalysed by aldehyde dehydrogenase: HBDW_17700.
  Malonyl-CoA <=> Dodecanoyl-[acyl-carrier protein]. Malonyl-CoA + Acetyl-CoA <=> Dodecanoyl-[acyl-carrier protein] (R11671). Catalysed by 3-oxoacyl-[acyl-carrier protein] reductase: HBDW_12140, fabG (HBDW_18010), HBDW_21900, HBDW_29370; enoyl-[acyl-carrier protein] reductase I: fabI (HBDW_35590); [acyl-carrier-protein] S-malonyltransferase: fabD, HBDW_28560.
  4-Hydroxybenzoyl-CoA <=> 4-Hydroxybenzoate. 4-Hydroxybenzoyl-CoA + H2O <=> 4-Hydroxybenzoate + CoA (R01301, EC 3.1.2.23). Catalysed by 4-hydroxybenzoyl-CoA thioesterase: HBDW_41000.
  Phosphoenolpyruvate + Glycerone <=> Pyruvate + Glycerone phosphate (R01012, EC 2.7.1.121). Catalysed by phosphoenolpyruvate---glycerone phosphotransferase subunit DhaK: HBDW_09100.
  Pyruvate <=> Phosphoenolpyruvate. ATP + Pyruvate + H2O <=> AMP + Phosphoenolpyruvate + Orthophosphate (R00199, EC 2.7.9.2). Catalysed by pyruvate, water dikinase: ppsA (HBDW_21310).
  Pyruvate <=> Phosphoenolpyruvate. ATP + Pyruvate <=> ADP + Phosphoenolpyruvate (R00200, EC 2.7.1.40). Catalysed by pyruvate kinase: pyk (HBDW_06530).
  Pyruvate <=> Acetyl-CoA. Pyruvate + CoA + NAD+ <=> Acetyl-CoA + CO2 + NADH + H+ (R00209, EC 1.2.1.104). Catalysed by pyruvate dehydrogenase E1 component: aceE (HBDW_13530), mdeB (HBDW_40650); dihydrolipoyl dehydrogenase: lpdA; pyruvate dehydrogenase E2 component (dihydrolipoyllysine-residue acetyltransferase): aceF (HBDW_13540).
  Oxaloacetate <=> Phosphoenolpyruvate. GTP + Oxaloacetate <=> GDP + Phosphoenolpyruvate + CO2 (R00431, EC 4.1.1.32). Catalysed by phosphoenolpyruvate carboxykinase (GTP): HBDW_44520.
  Oxaloacetate <=> Phosphoenolpyruvate. ITP + Oxaloacetate <=> IDP + Phosphoenolpyruvate + CO2 (R00726, EC 4.1.1.32). Catalysed by phosphoenolpyruvate carboxykinase (GTP): HBDW_44520.
  4-Coumarate <=> 4-Hydroxystyrene. 4-Coumarate <=> 4-Hydroxystyrene + CO2 (R02952, EC 4.1.1.102). Catalysed by flavin prenyltransferase: HBDW_40590.
  Sinapyl alcohol <=> Syringyl lignin (R03919, EC 1.11.1.21). Catalysed by catalase-peroxidase: katG (HBDW_10900).
  Dopamine <=> 3,4-Dihydroxyphenylacetaldehyde. Dopamine + H2O + Oxygen <=> 3,4-Dihydroxyphenylacetaldehyde + Ammonia + Hydrogen peroxide (R04300, EC 1.4.3.21). Catalysed by primary-amine oxidase: tynA (HBDW_29510).
  L-Tyrosine <=> 3-(4-Hydroxyphenyl)pyruvate. L-Tyrosine + 2-Oxoglutarate <=> 3-(4-Hydroxyphenyl)pyruvate + L-Glutamate (R00734, EC 2.6.1.57, 2.6.1.9). Catalysed by histidinol-phosphate aminotransferase: hisC; aromatic-amino-acid transaminase: HBDW_32630, HBDW_45540.
  Coniferyl alcohol <=> Guaiacyl lignin (R02596, EC 1.11.1.21). Catalysed by catalase-peroxidase: katG.
  4-Coumaryl alcohol <=> p-Hydroxyphenyl lignin (R04007, EC 1.11.1.21). Catalysed by catalase-peroxidase: katG.
  Dimethylallyl diphosphate <=> tRNA containing 6-isopentenyladenosine. Dimethylallyl diphosphate + tRNA adenine <=> Diphosphate + tRNA containing 6-isopentenyladenosine (R01122, EC 2.5.1.75). Catalysed by tRNA dimethylallyltransferase: miaA (HBDW_07160).
  Dimethylallyl diphosphate <=> 1-Hydroxy-2-methyl-2-butenyl 4-diphosphate. Dimethylallyl diphosphate + 2 Oxidized ferredoxin + H2O <=> 1-Hydroxy-2-methyl-2-butenyl 4-diphosphate + 2 Reduced ferredoxin + 2 H+ (R08210, EC 1.17.7.4). Catalysed by 4-hydroxy-3-methylbut-2-en-1-yl diphosphate reductase: ispH.
  Menaquinone <=> Menaquinol. Menaquinone + H+ + NADH <=> Menaquinol + NAD+ (R02964, EC 1.6.5.2). Catalysed by NAD(P)H dehydrogenase (quinone): wrbA (HBDW_34100), HBDW_36820.
  2,3-Dihydroxybenzoate <=> Enterochelin. 6 ATP + 3 2,3-Dihydroxybenzoate + 3 L-Serine <=> Enterochelin + 6 AMP + 6 Diphosphate (R07644, EC 6.3.2.14). Catalysed by enterobactin synthetase component D / holo-[acyl-carrier protein] synthase: HBDW_23100.
  Phylloquinol <=> Phylloquinone. Phylloquinone + NADH + H+ <=> Phylloquinol + NAD+ (R03816, EC 1.6.5.2). Catalysed by NAD(P)H dehydrogenase (quinone): wrbA, HBDW_36820.
  (S)-2-Acetolactate <=> (R)-Acetoin. (S)-2-Acetolactate <=> (R)-Acetoin + CO2 (R02948, EC 4.1.1.5). Catalysed by acetolactate decarboxylase: budA (HBDW_23850).
  L-Valine <=> 3-Methyl-2-oxobutanoic acid. L-Valine + Pyruvate <=> 3-Methyl-2-oxobutanoic acid + L-Alanine (R01215, EC 2.6.1.66). Catalysed by alanine-synthesizing transaminase: HBDW_20270.
  2-Oxoglutarate <=> Succinyl-CoA. 2-Oxoglutarate + CoA + NAD+ <=> Succinyl-CoA + CO2 + NADH + H+ (R08549, EC 1.2.1.105). Catalysed by 2-oxoglutarate dehydrogenase E1 component: HBDW_27560, HBDW_30890; dihydrolipoyl dehydrogenase: lpdA; 2-oxoglutarate dehydrogenase E2 component (dihydrolipoamide succinyltransferase): odhB (HBDW_30880).
  L-Glutamate <=> 2-Oxoglutarate. 2 L-Glutamate + NADP+ <=> L-Glutamine + 2-Oxoglutarate + NADPH + H+ (R00114, EC 1.4.1.13). Catalysed by glutamate synthase (NADPH) large chain: HBDW_40270; glutamate synthase (NADPH) small chain: HBDW_40260.
  L-Glutamate <=> L-Glutamyl 5-phosphate. ATP + L-Glutamate <=> ADP + L-Glutamyl 5-phosphate (R00239, EC 2.7.2.11). Catalysed by glutamate 5-kinase: proB (HBDW_03450).
  L-Glutamate <=> N-Acetyl-L-glutamate. Acetyl-CoA + L-Glutamate <=> CoA + N-Acetyl-L-glutamate (R00259, EC 2.3.1.1). Catalysed by glutamate N-acetyltransferase / amino-acid N-acetyltransferase: argJ (HBDW_03140); amino-acid N-acetyltransferase: argA (HBDW_35950).
  N-Acetyl-L-glutamate <=> N-Acetyl-L-glutamate 5-phosphate. ATP + N-Acetyl-L-glutamate <=> ADP + N-Acetyl-L-glutamate 5-phosphate (R02649, EC 2.7.2.8). Catalysed by acetylglutamate kinase: argB (HBDW_44410).
  Uroporphyrinogen I <=> Coproporphyrinogen I. Uroporphyrinogen I <=> Coproporphyrinogen I + 4 CO2 (R04972, EC 4.1.1.37). Catalysed by uroporphyrinogen decarboxylase: hemE.
  Protoporphyrin <=> Magnesium protoporphyrin. ATP + Protoporphyrin + Magnesium cation + H2O <=> ADP + Orthophosphate + Magnesium protoporphyrin + 2 H+ (R03877, EC 6.6.1.1). Catalysed by magnesium chelatase subunit D: HBDW_28360.
  Heme <=> Heme O. Heme + H2O + trans,trans-Farnesyl diphosphate <=> Heme O + Diphosphate (R07411, EC 2.5.1.141). Catalysed by heme o synthase: cyoE (HBDW_42850).
  Heme O <=> Heme A. Heme O + H2O + 2 Acceptor <=> Heme A + 2 Reduced acceptor (R07412, EC 1.17.99.9). Catalysed by heme a synthase: HBDW_42860.
  Heme <=> Biliverdin-IX-delta. Heme + 3 Reduced acceptor + 3 Oxygen <=> Biliverdin-IX-delta + CO + Fe2+ + 3 Acceptor + 3 H2O (R11816, EC 1.14.99.58). Catalysed by heme oxygenase (biliverdin-IX-beta and delta-forming): HBDW_30010, HBDW_46870.
  3-Phospho-D-glycerate <=> 3-Phospho-D-glyceroyl phosphate. ATP + 3-Phospho-D-glycerate <=> ADP + 3-Phospho-D-glyceroyl phosphate (R01512, EC 2.7.2.3). Catalysed by phosphoglycerate kinase: HBDW_06520.
  3-Phospho-D-glycerate <=> 3-Phosphonooxypyruvate. 3-Phospho-D-glycerate + NAD+ <=> 3-Phosphonooxypyruvate + NADH + H+ (R01513, EC 1.1.1.95). Catalysed by D-3-phosphoglycerate dehydrogenase / 2-oxoglutarate reductase: HBDW_44540.
  L-Serine <=> Pyruvate. L-Serine <=> Pyruvate + Ammonia (R00220, EC 4.3.1.17, 4.3.1.19). Catalysed by L-serine dehydratase: HBDW_45890; threonine dehydratase: HBDW_00560, HBDW_16720, ilvA (HBDW_40120).
  L-Serine <=> O-Phospho-L-serine. O-Phospho-L-serine + H2O <=> L-Serine + Orthophosphate (R00582, EC 3.1.3.3). Catalysed by phosphoserine phosphatase: serB (HBDW_31450).
  O-Phospho-L-serine <=> 3-Phosphonooxypyruvate. O-Phospho-L-serine + 2-Oxoglutarate <=> 3-Phosphonooxypyruvate + L-Glutamate (R04173, EC 2.6.1.52). Catalysed by phosphoserine aminotransferase: serC (HBDW_37970).
  L-Cystathionine <=> L-Homocysteine. L-Cystathionine + H2O <=> L-Homocysteine + Ammonia + Pyruvate (R01286, EC 4.4.1.13). Catalysed by cysteine-S-conjugate beta-lyase: HBDW_31120.
  L-Homocysteine <=> L-Methionine. 5-Methyltetrahydrofolate + L-Homocysteine <=> Tetrahydrofolate + L-Methionine (R00946, EC 2.1.1.13). Catalysed by 5-methyltetrahydrofolate--homocysteine methyltransferase: metH (HBDW_44930).
  2-(2'-Methylthio)ethylmalic acid <=> 3-(2'-Methylthio)ethylmalic acid (R08620, EC 4.2.1.170). Catalysed by 3-isopropylmalate/(R)-2-methylmalate dehydratase large subunit: leuC.
  2-Oxo-5-methylthiopentanoic acid <=> Homomethionine. 2-Oxo-5-methylthiopentanoic acid + L-Amino acid <=> Homomethionine + 2-Oxo acid (R08622, EC 2.6.1.-). Catalysed by branched-chain amino acid aminotransferase: HBDW_06490, HBDW_23890, HBDW_25360.
  L-Homocysteine <=> L-Methionine. 5-Methyltetrahydropteroyltri-L-glutamate + L-Homocysteine <=> Tetrahydropteroyltri-L-glutamate + L-Methionine (R04405, EC 2.1.1.14). Catalysed by 5-methyltetrahydropteroyltriglutamate--homocysteine methyltransferase: HBDW_05600.
  D-Glycerate <=> 2-Phospho-D-glycerate. D-Glycerate + ATP <=> 2-Phospho-D-glycerate + ADP (R08572, EC 2.7.1.165). Catalysed by glycerate 2-kinase: HBDW_18750.
  2-Phospho-D-glycerate <=> Phosphoenolpyruvate. 2-Phospho-D-glycerate <=> Phosphoenolpyruvate + H2O (R00658, EC 4.2.1.11). Catalysed by enolase 1/2/3: eno (HBDW_29060).
  2-Phospho-D-glycerate <=> 3-Phospho-D-glycerate (R01518, EC 5.4.2.11). Catalysed by 2,3-bisphosphoglycerate-dependent phosphoglycerate mutase: gpmA (HBDW_01620); 2,3-bisphosphoglycerate-dependent phosphoglycerate mutase: HBDW_03860.
  Ammonia <=> L-Glutamine. L-Glutamine + H2O <=> L-Glutamate + Ammonia (R00256, EC 6.3.5.5). Catalysed by carbamoyl-phosphate synthase large subunit: carB; carbamoyl-phosphate synthase small subunit: carA.
  L-Proline <=> (S)-1-Pyrroline-5-carboxylate. L-Proline + NAD+ <=> (S)-1-Pyrroline-5-carboxylate + NADH + H+ (R01248, EC 1.5.1.2). Catalysed by pyrroline-5-carboxylate reductase: proC (HBDW_38870).
  L-Proline <=> (S)-1-Pyrroline-5-carboxylate. L-Proline + NADP+ <=> (S)-1-Pyrroline-5-carboxylate + NADPH + H+ (R01251, EC 1.5.1.2). Catalysed by pyrroline-5-carboxylate reductase: proC.
  L-Proline <=> (S)-1-Pyrroline-5-carboxylate. L-Proline + Quinone <=> (S)-1-Pyrroline-5-carboxylate + Hydroquinone (R01253, EC 1.5.5.2). Catalysed by RHH-type transcriptional regulator, proline utilization regulon repressor / proline dehydrogenase / delta 1-pyrroline-5-carboxylate dehydrogenase: putA (HBDW_01850).
  ATP + Glycerol <=> ADP + sn-Glycerol 3-phosphate (R00847, EC 2.7.1.30). Catalysed by glycerol kinase: glpK (HBDW_07870).
  Links D-Glyceraldehyde and D-Glycerate. D-Glyceraldehyde + NAD+ + H2O <=> D-Glycerate + NADH + H+ (R01752, EC 1.2.1.3). Catalysed by aldehyde dehydrogenase (NAD+): HBDW_09570, HBDW_21910, HBDW_36450, HBDW_45910.
  CDP-diacylglycerol <=> Phosphatidylserine. CDP-diacylglycerol + L-Serine <=> CMP + Phosphatidylserine (R01800, EC 2.7.8.8). Catalysed by CDP-diacylglycerol---serine O-phosphatidyltransferase: pssA (HBDW_16080).
  Phosphatidylserine <=> Phosphatidylethanolamine. Phosphatidylserine <=> Phosphatidylethanolamine + CO2 (R02055, EC 4.1.1.65). Catalysed by phosphatidylserine decarboxylase: HBDW_16070.
  Phosphatidylethanolamine <=> Phosphatidate. Phosphatidylethanolamine + H2O <=> Ethanolamine + Phosphatidate (R02051, EC 3.1.4.4). Catalysed by phospholipase D1/2: HBDW_26550.

The pathway described above: Biosynthesis of secondary metabolites - Herbaspirillum sp. DW155
KEGG pathway hew01110
